One subsystem of Bacteroides sp. 3_2_5 (cgj-tang/MAMBO_MCMC_run), a genome-scale metabolic model of Bacteroides sp.: 5 reactions and 11 genes.
The model file names no subsystems; reactions are grouped by the subsystem or pathway that their identifiers have in BiGG, VMH, KEGG or MetaCyc, so a group may be only a fragment of its pathway.

1. alanyl aminopeptidase (cys-gly), EC 3.4.11.1
   L-cysteinylglycine + H2O -> L-cysteine + Glycine  (cytosol)
   Genes: 0000000.0.peg.1961 or 0000000.0.peg.2709 or 0000000.0.peg.3596 or 0000000.0.peg.406 or 0000000.0.peg.522

2. 3',5'-bisphosphate nucleotidase, EC 3.1.3.7
   H2O + adenosine 3',5'-bismonophosphate(4-) -> AMP + phosphate  (cytosol)
   Genes: 0000000.0.peg.46

3. cysteine synthase, EC 2.5.1.47
   O-Acetyl-L-serine + Hydrogen sulfide -> acetate + L-cysteine + H+  (cytosol)
   Genes: 457392.3.peg.1129 or 457392.3.peg.2152

4. Sulfate adenyltransferase, EC 2.7.7.4
   ATP + GTP + H2O + sulfate -> 5'-adenylyl sulfate(2-) + GDP + phosphate + Diphosphate  (cytosol)
   Genes: 457392.3.peg.42 and 457392.3.peg.43

5. adenylyl-sulfate kinase, EC 2.7.1.25
   5'-adenylyl sulfate(2-) + ATP -> ADP + H+ + (2R,3S,4R,5R)-5-(6-amino-9H-purin-9-yl)-4-hydroxy-2-({[(sulfonatooxy)phosphinato]oxy}methyl)oxolan-3-yl phosphate  (cytosol)
   Genes: 457392.3.peg.44

Subsystem: Cysteine Metabolism